Metabolic pathways - Citromicrobium sp. JL477 (part 1 of 3)
KEGG pathway cij01100
Organism: Citromicrobium sp. JL477 (Prokaryotes > Bacteria > Alphaproteobacteria > Citromicrobium)
Genes are placed on KEGG's reference pathway by orthology. The organism may not use every step.
Only part of this genome's gene assignments is listed here.
Class: Pathway map

beta-Oxidation (module M00087, complete in this genome):
1. Palmitoyl-CoA <=> trans-Hexadec-2-enoyl-CoA. Palmitoyl-CoA + FAD <=> trans-Hexadec-2-enoyl-CoA + FADH2 (R01279, EC 1.3.8.7). Catalysed by acyl-CoA dehydrogenase: WG74_12910.
2. trans-Hexadec-2-enoyl-CoA <=> (S)-3-Hydroxyhexadecanoyl-CoA. (S)-3-Hydroxyhexadecanoyl-CoA <=> trans-Hexadec-2-enoyl-CoA + H2O (R04738, EC 4.2.1.17). Catalysed by enoyl-CoA hydratase: WG74_04180.
3. (S)-3-Hydroxyhexadecanoyl-CoA <=> 3-Oxopalmitoyl-CoA. (S)-3-Hydroxyhexadecanoyl-CoA + NAD+ <=> 3-Oxopalmitoyl-CoA + NADH + H+ (R04737, EC 1.1.1.35). Catalysed by 3-hydroxyacyl-CoA dehydrogenase: WG74_12960.
4. 3-Oxopalmitoyl-CoA <=> Tetradecanoyl-CoA + Acetyl-CoA. Reaction R03991.
5. Tetradecanoyl-CoA <=> trans-Tetradec-2-enoyl-CoA. Tetradecanoyl-CoA + FAD <=> trans-Tetradec-2-enoyl-CoA + FADH2 (R03990, EC 1.3.8.7). Catalysed by acyl-CoA dehydrogenase: WG74_12910.
6. trans-Tetradec-2-enoyl-CoA <=> (S)-3-Hydroxytetradecanoyl-CoA. (S)-3-Hydroxytetradecanoyl-CoA <=> trans-Tetradec-2-enoyl-CoA + H2O (R04740, EC 4.2.1.17). Catalysed by enoyl-CoA hydratase: WG74_04180.
7. (S)-3-Hydroxytetradecanoyl-CoA <=> 3-Oxotetradecanoyl-CoA. (S)-3-Hydroxytetradecanoyl-CoA + NAD+ <=> 3-Oxotetradecanoyl-CoA + NADH (R04739, EC 1.1.1.35). Catalysed by 3-hydroxyacyl-CoA dehydrogenase: WG74_12960.
8. 3-Oxotetradecanoyl-CoA <=> Lauroyl-CoA + Acetyl-CoA. Reaction R03858.
9. Lauroyl-CoA <=> 2-trans-Dodecenoyl-CoA. Lauroyl-CoA + FAD <=> 2-trans-Dodecenoyl-CoA + FADH2 (R03857, EC 1.3.8.7). Catalysed by acyl-CoA dehydrogenase: WG74_12910.
10. 2-trans-Dodecenoyl-CoA <=> (S)-3-Hydroxydodecanoyl-CoA. (S)-3-Hydroxydodecanoyl-CoA <=> 2-trans-Dodecenoyl-CoA + H2O (R04170, EC 4.2.1.17). Catalysed by enoyl-CoA hydratase: WG74_04180.
11. (S)-3-Hydroxydodecanoyl-CoA <=> 3-Oxododecanoyl-CoA. (S)-3-Hydroxydodecanoyl-CoA + NAD+ <=> 3-Oxododecanoyl-CoA + NADH + H+ (R04741, EC 1.1.1.35). Catalysed by 3-hydroxyacyl-CoA dehydrogenase: WG74_12960.
12. 3-Oxododecanoyl-CoA <=> Decanoyl-CoA + Acetyl-CoA. Reaction R04742.
13. Decanoyl-CoA <=> trans-Dec-2-enoyl-CoA. Decanoyl-CoA + FAD <=> trans-Dec-2-enoyl-CoA + FADH2 (R04754, EC 1.3.8.7). Catalysed by acyl-CoA dehydrogenase: WG74_12910.
14. trans-Dec-2-enoyl-CoA <=> (S)-Hydroxydecanoyl-CoA. (S)-Hydroxydecanoyl-CoA <=> trans-Dec-2-enoyl-CoA + H2O (R04744, EC 4.2.1.17). Catalysed by enoyl-CoA hydratase: WG74_04180.
15. (S)-Hydroxydecanoyl-CoA <=> 3-Oxodecanoyl-CoA. (S)-Hydroxydecanoyl-CoA + NAD+ <=> 3-Oxodecanoyl-CoA + NADH + H+ (R04743, EC 1.1.1.35). Catalysed by 3-hydroxyacyl-CoA dehydrogenase: WG74_12960.
16. 3-Oxodecanoyl-CoA <=> Octanoyl-CoA + Acetyl-CoA. Reaction R03778.
17. Octanoyl-CoA <=> trans-Oct-2-enoyl-CoA. Octanoyl-CoA + FAD <=> trans-Oct-2-enoyl-CoA + FADH2 (R03777, EC 1.3.8.7). Catalysed by acyl-CoA dehydrogenase: WG74_12910.
18. trans-Oct-2-enoyl-CoA <=> (S)-3-Hydroxyoctanoyl-CoA. (S)-3-Hydroxyoctanoyl-CoA <=> trans-Oct-2-enoyl-CoA + H2O (R04746, EC 4.2.1.17). Catalysed by enoyl-CoA hydratase: WG74_04180.
19. (S)-3-Hydroxyoctanoyl-CoA <=> 3-Oxooctanoyl-CoA. (S)-3-Hydroxyoctanoyl-CoA + NAD+ <=> 3-Oxooctanoyl-CoA + NADH + H+ (R04745, EC 1.1.1.35). Catalysed by 3-hydroxyacyl-CoA dehydrogenase: WG74_12960.
20. 3-Oxooctanoyl-CoA <=> Hexanoyl-CoA + Acetyl-CoA. Reaction R04747.
21. Hexanoyl-CoA <=> trans-Hex-2-enoyl-CoA. Hexanoyl-CoA + FAD <=> trans-Hex-2-enoyl-CoA + FADH2 (R04751, EC 1.3.8.7). Catalysed by acyl-CoA dehydrogenase: WG74_12910.
22. trans-Hex-2-enoyl-CoA <=> (S)-Hydroxyhexanoyl-CoA. (S)-Hydroxyhexanoyl-CoA <=> trans-Hex-2-enoyl-CoA + H2O (R04749, EC 4.2.1.17). Catalysed by enoyl-CoA hydratase: WG74_04180.
23. (S)-Hydroxyhexanoyl-CoA <=> 3-Oxohexanoyl-CoA. (S)-Hydroxyhexanoyl-CoA + NAD+ <=> 3-Oxohexanoyl-CoA + NADH + H+ (R04748, EC 1.1.1.35). Catalysed by 3-hydroxyacyl-CoA dehydrogenase: WG74_12960.
24. 3-Oxohexanoyl-CoA <=> Butanoyl-CoA + Acetyl-CoA. Reaction R01177.
25. Butanoyl-CoA <=> Crotonoyl-CoA. Butanoyl-CoA + FAD <=> FADH2 + Crotonoyl-CoA (R01175, EC 1.3.8.7). Catalysed by acyl-CoA dehydrogenase: WG74_12910.
26. Crotonoyl-CoA <=> (S)-3-Hydroxybutanoyl-CoA. (S)-3-Hydroxybutanoyl-CoA <=> Crotonoyl-CoA + H2O (R03026, EC 4.2.1.17). Catalysed by enoyl-CoA hydratase: WG74_04180.
27. (S)-3-Hydroxybutanoyl-CoA <=> Acetoacetyl-CoA. (S)-3-Hydroxybutanoyl-CoA + NAD+ <=> Acetoacetyl-CoA + NADH + H+ (R01975, EC 1.1.1.35). Catalysed by 3-hydroxyacyl-CoA dehydrogenase: WG74_12960.
28. Acetoacetyl-CoA <=> Acetyl-CoA. Reaction R00238.

Fatty acid biosynthesis, elongation (module M00083, complete in this genome):
1. Acetyl-[acyl-carrier protein] + Malonyl-[acyl-carrier protein] <=> Acetoacetyl-[acp]. Reaction R04355.
2. Acetoacetyl-[acp] <=> (3R)-3-Hydroxybutanoyl-[acyl-carrier protein]. Reaction R04533.
3. (3R)-3-Hydroxybutanoyl-[acyl-carrier protein] <=> But-2-enoyl-[acyl-carrier protein]. Reaction R04428.
4. But-2-enoyl-[acyl-carrier protein] <=> Butyryl-[acp]. Butyryl-[acp] + NAD+ <=> But-2-enoyl-[acyl-carrier protein] + NADH + H+ (R04429, EC 1.3.1.9). Catalysed by enoyl-[acyl-carrier protein] reductase I: WG74_02985. Alternatively: Butyryl-[acp] + NADP+ <=> But-2-enoyl-[acyl-carrier protein] + NADPH + H+ (R04430, EC 1.3.1.10). Catalysed by enoyl-[acyl-carrier protein] reductase I: WG74_02985.
5. Butyryl-[acp] + Malonyl-[acyl-carrier protein] <=> 3-Oxohexanoyl-[acp]. Reaction R04952.
6. 3-Oxohexanoyl-[acp] <=> (3R)-3-Hydroxyhexanoyl-[acyl-carrier protein]. Reaction R04953.
7. (3R)-3-Hydroxyhexanoyl-[acyl-carrier protein] <=> trans-Hex-2-enoyl-[acp]. Reaction R04954.
8. trans-Hex-2-enoyl-[acp] <=> Hexanoyl-[acp]. Hexanoyl-[acp] + NAD+ <=> trans-Hex-2-enoyl-[acp] + NADH + H+ (R04955, EC 1.3.1.9). Catalysed by enoyl-[acyl-carrier protein] reductase I: WG74_02985. Alternatively: Hexanoyl-[acp] + NADP+ <=> trans-Hex-2-enoyl-[acp] + NADPH + H+ (R04956, EC 1.3.1.10). Catalysed by enoyl-[acyl-carrier protein] reductase I: WG74_02985.
9. Hexanoyl-[acp] + Malonyl-[acyl-carrier protein] <=> 3-Oxooctanoyl-[acp]. Reaction R04957.
10. 3-Oxooctanoyl-[acp] <=> (3R)-3-Hydroxyoctanoyl-[acyl-carrier protein]. Reaction R04536.
11. (3R)-3-Hydroxyoctanoyl-[acyl-carrier protein] <=> trans-Oct-2-enoyl-[acp]. Reaction R04537.
12. trans-Oct-2-enoyl-[acp] <=> Octanoyl-[acp]. Octanoyl-[acp] + NAD+ <=> trans-Oct-2-enoyl-[acp] + NADH + H+ (R04958, EC 1.3.1.9). Catalysed by enoyl-[acyl-carrier protein] reductase I: WG74_02985. Alternatively: Octanoyl-[acp] + NADP+ <=> trans-Oct-2-enoyl-[acp] + NADPH + H+ (R04959, EC 1.3.1.10). Catalysed by enoyl-[acyl-carrier protein] reductase I: WG74_02985.
13. Octanoyl-[acp] + Malonyl-[acyl-carrier protein] <=> 3-Oxodecanoyl-[acp]. Reaction R04960.
14. 3-Oxodecanoyl-[acp] <=> (3R)-3-Hydroxydecanoyl-[acyl-carrier protein]. Reaction R04534.
15. (3R)-3-Hydroxydecanoyl-[acyl-carrier protein] <=> trans-Dec-2-enoyl-[acp]. Reaction R04535.
16. trans-Dec-2-enoyl-[acp] <=> Decanoyl-[acp]. Decanoyl-[acp] + NAD+ <=> trans-Dec-2-enoyl-[acp] + NADH + H+ (R04961, EC 1.3.1.9). Catalysed by enoyl-[acyl-carrier protein] reductase I: WG74_02985. Alternatively: Decanoyl-[acp] + NADP+ <=> trans-Dec-2-enoyl-[acp] + NADPH + H+ (R04962, EC 1.3.1.10). Catalysed by enoyl-[acyl-carrier protein] reductase I: WG74_02985.
17. Decanoyl-[acp] + Malonyl-[acyl-carrier protein] <=> 3-Oxododecanoyl-[acp]. Reaction R04963.
18. 3-Oxododecanoyl-[acp] <=> (3R)-3-Hydroxydodecanoyl-[acyl-carrier protein]. Reaction R04964.
19. (3R)-3-Hydroxydodecanoyl-[acyl-carrier protein] <=> trans-Dodec-2-enoyl-[acp]. Reaction R04965.
20. trans-Dodec-2-enoyl-[acp] <=> Dodecanoyl-[acyl-carrier protein]. Dodecanoyl-[acyl-carrier protein] + NAD+ <=> trans-Dodec-2-enoyl-[acp] + NADH + H+ (R04724, EC 1.3.1.9). Catalysed by enoyl-[acyl-carrier protein] reductase I: WG74_02985. Alternatively: Dodecanoyl-[acyl-carrier protein] + NADP+ <=> trans-Dodec-2-enoyl-[acp] + NADPH + H+ (R04725, EC 1.3.1.10). Catalysed by enoyl-[acyl-carrier protein] reductase I: WG74_02985.
21. Dodecanoyl-[acyl-carrier protein] + Malonyl-[acyl-carrier protein] <=> 3-Oxotetradecanoyl-[acp]. Reaction R04726.
22. 3-Oxotetradecanoyl-[acp] <=> (3R)-3-Hydroxytetradecanoyl-[acyl-carrier protein]. Reaction R04566.
23. (3R)-3-Hydroxytetradecanoyl-[acyl-carrier protein] <=> trans-Tetradec-2-enoyl-[acp]. Reaction R04568.
24. trans-Tetradec-2-enoyl-[acp] <=> Tetradecanoyl-[acp]. Tetradecanoyl-[acp] + NAD+ <=> trans-Tetradec-2-enoyl-[acp] + NADH + H+ (R04966, EC 1.3.1.9). Catalysed by enoyl-[acyl-carrier protein] reductase I: WG74_02985. Alternatively: Tetradecanoyl-[acp] + NADP+ <=> trans-Tetradec-2-enoyl-[acp] + NADPH + H+ (R04967, EC 1.3.1.10). Catalysed by enoyl-[acyl-carrier protein] reductase I: WG74_02985.
25. Tetradecanoyl-[acp] + Malonyl-[acyl-carrier protein] <=> 3-Oxohexadecanoyl-[acp]. Reaction R04968.
26. 3-Oxohexadecanoyl-[acp] <=> (3R)-3-Hydroxypalmitoyl-[acyl-carrier protein]. Reaction R04543.
27. (3R)-3-Hydroxypalmitoyl-[acyl-carrier protein] <=> trans-Hexadec-2-enoyl-[acp]. Reaction R04544.
28. trans-Hexadec-2-enoyl-[acp] <=> Hexadecanoyl-[acp]. Hexadecanoyl-[acp] + NAD+ <=> trans-Hexadec-2-enoyl-[acp] + NADH + H+ (R04969, EC 1.3.1.9). Catalysed by enoyl-[acyl-carrier protein] reductase I: WG74_02985. Alternatively: Hexadecanoyl-[acp] + NADP+ <=> trans-Hexadec-2-enoyl-[acp] + NADPH + H+ (R04970, EC 1.3.1.10). Catalysed by enoyl-[acyl-carrier protein] reductase I: WG74_02985.

Valine/isoleucine biosynthesis, pyruvate => valine / 2-oxobutanoate => isoleucine (module M00019, complete in this genome):
1. Pyruvate <=> (S)-2-Acetolactate. (S)-2-Acetolactate + CO2 <=> 2 Pyruvate (R00226, EC 2.2.1.6). Catalysed by acetolactate synthase I/II/III large subunit: WG74_01805, WG74_04020, WG74_12470; acetolactate synthase II small subunit: WG74_04025.
2. (S)-2-Acetolactate <=> 3-Hydroxy-3-methyl-2-oxobutanoic acid (R05071, EC 1.1.1.86). Catalysed by ketol-acid reductoisomerase: WG74_04015.
3. 3-Hydroxy-3-methyl-2-oxobutanoic acid => (R)-2,3-Dihydroxy-3-methylbutanoate. (R)-2,3-Dihydroxy-3-methylbutanoate + NADP+ <=> 3-Hydroxy-3-methyl-2-oxobutanoic acid + NADPH + H+ (R04440, EC 1.1.1.86). Catalysed by ketol-acid reductoisomerase: WG74_04015.
- Alternative to steps 2-3: (S)-2-Acetolactate => (R)-2,3-Dihydroxy-3-methylbutanoate. (R)-2,3-Dihydroxy-3-methylbutanoate + NADP+ <=> (S)-2-Acetolactate + NADPH + H+ (R04439, EC 1.1.1.86). Catalysed by ketol-acid reductoisomerase: WG74_04015.
4. (R)-2,3-Dihydroxy-3-methylbutanoate <=> 3-Methyl-2-oxobutanoic acid. (R)-2,3-Dihydroxy-3-methylbutanoate <=> 3-Methyl-2-oxobutanoic acid + H2O (R04441, EC 4.2.1.9). Catalysed by dihydroxy-acid dehydratase: WG74_04010.
5. 3-Methyl-2-oxobutanoic acid <=> L-Valine. L-Valine + 2-Oxoglutarate <=> 3-Methyl-2-oxobutanoic acid + L-Glutamate (R01214, EC 2.6.1.42). Catalysed by branched-chain amino acid aminotransferase: WG74_14410.
6. New starting compound: 2-Oxobutanoate <=> (S)-2-Aceto-2-hydroxybutanoate. Pyruvate + 2-Oxobutanoate <=> (S)-2-Aceto-2-hydroxybutanoate + CO2 (R08648, EC 2.2.1.6). Catalysed by acetolactate synthase I/II/III large subunit: WG74_01805, WG74_04020, WG74_12470; acetolactate synthase II small subunit: WG74_04025.
7. (S)-2-Aceto-2-hydroxybutanoate <=> (R)-3-Hydroxy-3-methyl-2-oxopentanoate (R05069, EC 1.1.1.86). Catalysed by ketol-acid reductoisomerase: WG74_04015.
8. (R)-3-Hydroxy-3-methyl-2-oxopentanoate => (R)-2,3-Dihydroxy-3-methylpentanoate. (R)-2,3-Dihydroxy-3-methylpentanoate + NADP+ <=> (R)-3-Hydroxy-3-methyl-2-oxopentanoate + NADPH + H+ (R05068, EC 1.1.1.86). Catalysed by ketol-acid reductoisomerase: WG74_04015.
9. (R)-2,3-Dihydroxy-3-methylpentanoate <=> (S)-3-Methyl-2-oxopentanoic acid. (R)-2,3-Dihydroxy-3-methylpentanoate <=> (S)-3-Methyl-2-oxopentanoic acid + H2O (R05070, EC 4.2.1.9). Catalysed by dihydroxy-acid dehydratase: WG74_04010.
10. (S)-3-Methyl-2-oxopentanoic acid <=> L-Isoleucine. L-Isoleucine + 2-Oxoglutarate <=> (S)-3-Methyl-2-oxopentanoic acid + L-Glutamate (R02199, EC 2.6.1.42). Catalysed by branched-chain amino acid aminotransferase: WG74_14410.

Deoxyribonucleotide biosynthesis, ADP/GDP/CDP/UDP => dATP/dGTP/dCTP/dUTP (module M00053, complete in this genome):
1. ADP <=> dADP. dADP + Thioredoxin disulfide + H2O <=> Thioredoxin + ADP (R02017, EC 1.17.4.1). Catalysed by ribonucleoside-diphosphate reductase alpha chain: WG74_00225; ribonucleoside-diphosphate reductase beta chain: WG74_00200.
2. dADP <=> dATP. ATP + dADP <=> ADP + dATP (R01137, EC 2.7.4.6). Catalysed by nucleoside-diphosphate kinase: ndk (WG74_15250).
3. New starting compound: GDP <=> dGDP. dGDP + Thioredoxin disulfide + H2O <=> GDP + Thioredoxin (R02019, EC 1.17.4.1). Catalysed by ribonucleoside-diphosphate reductase alpha chain: WG74_00225; ribonucleoside-diphosphate reductase beta chain: WG74_00200.
4. dGDP <=> dGTP. ATP + dGDP <=> ADP + dGTP (R01857, EC 2.7.4.6). Catalysed by nucleoside-diphosphate kinase: ndk.
5. New starting compound: CDP <=> dCDP. dCDP + Thioredoxin disulfide + H2O <=> Thioredoxin + CDP (R02024, EC 1.17.4.1). Catalysed by ribonucleoside-diphosphate reductase alpha chain: WG74_00225; ribonucleoside-diphosphate reductase beta chain: WG74_00200.
6. dCDP <=> dCTP. ATP + dCDP <=> ADP + dCTP (R02326, EC 2.7.4.6). Catalysed by nucleoside-diphosphate kinase: ndk.
7. New starting compound: UDP <=> dUDP. dUDP + Thioredoxin disulfide + H2O <=> Thioredoxin + UDP (R02018, EC 1.17.4.1). Catalysed by ribonucleoside-diphosphate reductase alpha chain: WG74_00225; ribonucleoside-diphosphate reductase beta chain: WG74_00200.
8. dUDP <=> dUTP. ATP + dUDP <=> ADP + dUTP (R02331, EC 2.7.4.6). Catalysed by nucleoside-diphosphate kinase: ndk.

Gluconeogenesis, oxaloacetate => fructose-6P (module M00003, complete in this genome):
1. Oxaloacetate <=> Phosphoenolpyruvate. Reaction R00431 or R00726 or R00341.
2. Phosphoenolpyruvate <=> 2-Phospho-D-glycerate. 2-Phospho-D-glycerate <=> Phosphoenolpyruvate + H2O (R00658, EC 4.2.1.11). Catalysed by enolase 1/2/3: eno (WG74_09965).
3. 2-Phospho-D-glycerate <=> 3-Phospho-D-glycerate (R01518, EC 5.4.2.11). Catalysed by 2,3-bisphosphoglycerate-dependent phosphoglycerate mutase: gpmA (WG74_02520).
4. 3-Phospho-D-glycerate <=> 3-Phospho-D-glyceroyl phosphate. ATP + 3-Phospho-D-glycerate <=> ADP + 3-Phospho-D-glyceroyl phosphate (R01512, EC 2.7.2.3). Catalysed by phosphoglycerate kinase: pgk (WG74_10435).
5. 3-Phospho-D-glyceroyl phosphate <=> D-Glyceraldehyde 3-phosphate. D-Glyceraldehyde 3-phosphate + Orthophosphate + NAD+ <=> 3-Phospho-D-glyceroyl phosphate + NADH + H+ (R01061, EC 1.2.1.12). Catalysed by glyceraldehyde 3-phosphate dehydrogenase (phosphorylating): gapA (WG74_10440).
6. D-Glyceraldehyde 3-phosphate <=> Glycerone phosphate (R01015, EC 5.3.1.1). Catalysed by triosephosphate isomerase (TIM): WG74_10735.
7. Glycerone phosphate + D-Glyceraldehyde 3-phosphate <=> D-Fructose 1,6-bisphosphate. Reaction R01068.
8. D-Fructose 1,6-bisphosphate <=> D-Fructose 6-phosphate. D-Fructose 1,6-bisphosphate + H2O <=> D-Fructose 6-phosphate + Orthophosphate (R00762, EC 3.1.3.11). Catalysed by fructose-1,6-bisphosphatase II / sedoheptulose-1,7-bisphosphatase: glpX (WG74_02350).

Lycopene biosynthesis, geranylgeranyl-PP => lycopene (module M00097, complete in this genome):
1. Geranylgeranyl diphosphate <=> Prephytoene diphosphate. 2 Geranylgeranyl diphosphate <=> Diphosphate + Prephytoene diphosphate (R02065, EC 2.5.1.32). Catalysed by 15-cis-phytoene synthase: WG74_04285.
2. Prephytoene diphosphate <=> 15-cis-Phytoene. Prephytoene diphosphate <=> Diphosphate + 15-cis-Phytoene (R04218, EC 2.5.1.32). Catalysed by 15-cis-phytoene synthase: WG74_04285.
3. 15-cis-Phytoene <=> 15,9'-dicis-Phytofluene. Reaction R09653.
4. 15,9'-dicis-Phytofluene <=> 9,15,9'-tricis-zeta-Carotene. Reaction R09654.
5. 9,15,9'-tricis-zeta-Carotene <=> 9,9'-dicis-zeta-Carotene. Reaction R09655.
6. 9,9'-dicis-zeta-Carotene <=> 7,9,9'-tricis-Neurosporene. Reaction R09656.
7. 7,9,9'-tricis-Neurosporene <=> 7,9,7',9'-tetracis-Lycopene. Reaction R09658.
8. 7,9,7',9'-tetracis-Lycopene <=> Lycopene. Reaction R07512.
9. From the product of step 2: 15-cis-Phytoene <=> all-trans-Phytofluene. 15-cis-Phytoene + Acceptor <=> all-trans-Phytofluene + Reduced acceptor (R09692, EC 1.3.99.28, 1.3.99.29, 1.3.99.31). Catalysed by phytoene desaturase: WG74_04295.
10. all-trans-Phytofluene <=> all-trans-zeta-Carotene. all-trans-Phytofluene + Acceptor <=> all-trans-zeta-Carotene + Reduced acceptor (R04787, EC 1.3.99.28, 1.3.99.29, 1.3.99.31). Catalysed by phytoene desaturase: WG74_04295.
11. all-trans-zeta-Carotene <=> all-trans-Neurosporene. all-trans-zeta-Carotene + Reduced acceptor + Oxygen <=> all-trans-Neurosporene + 2 H2O + Acceptor (R04798, EC 1.3.99.26, 1.3.99.28, 1.3.99.31). Catalysed by phytoene desaturase: WG74_04295.
12. all-trans-Neurosporene <=> Lycopene. all-trans-Neurosporene + Reduced acceptor + Oxygen <=> Lycopene + Acceptor + 2 H2O (R04800, EC 1.3.99.26, 1.3.99.31). Catalysed by phytoene desaturase: WG74_04295.

Pyrimidine deoxyribonucleotide biosynthesis, UDP => dTTP (module M00938, complete in this genome):
1. UDP <=> dUDP. Reaction R02018 (WG74_00225, WG74_00200), as in step 7 of module M00053.
2. dUDP <=> dUTP. Reaction R02331 (ndk), as in step 8 of module M00053.
3. dUTP <=> dUMP. dUTP + H2O <=> dUMP + Diphosphate (R02100, EC 3.6.1.23). Catalysed by dUTP diphosphatase: WG74_03645.
4. dUMP <=> dTMP. dUMP + 5,10-Methylenetetrahydrofolate <=> Dihydrofolate + dTMP (R02101, EC 2.1.1.45). Catalysed by thymidylate synthase: WG74_10505.
5. dTMP <=> dTDP. ATP + dTMP <=> ADP + dTDP (R02094, EC 2.7.4.9). Catalysed by dTMP kinase: WG74_09455.
6. dTDP <=> dTTP. ATP + dTDP <=> ADP + dTTP (R02093, EC 2.7.4.6). Catalysed by nucleoside-diphosphate kinase: ndk.

Pyrimidine ribonucleotide biosynthesis, UMP => UDP/UTP,CDP/CTP (module M00052, complete in this genome):
1. UMP <=> UDP. ATP + UMP <=> ADP + UDP (R00158, EC 2.7.4.22). Catalysed by uridylate kinase: pyrH (WG74_12615).
2. UDP <=> UTP. ATP + UDP <=> ADP + UTP (R00156, EC 2.7.4.6). Catalysed by nucleoside-diphosphate kinase: ndk.
3. UTP <=> CTP. ATP + UTP + Ammonia <=> ADP + Orthophosphate + CTP (R00571, EC 6.3.4.2). Catalysed by CTP synthase: WG74_10725. Alternatively: ATP + UTP + L-Glutamine + H2O <=> ADP + Orthophosphate + CTP + L-Glutamate (R00573, EC 6.3.4.2). Catalysed by CTP synthase: WG74_10725.
4. CTP <=> CDP. ATP + CDP <=> ADP + CTP (R00570, EC 2.7.4.6). Catalysed by nucleoside-diphosphate kinase: ndk.

Citrate cycle, second carbon oxidation, 2-oxoglutarate => oxaloacetate (module M00011, complete in this genome):
1. 2-Oxoglutarate + Enzyme N6-(lipoyl)lysine => [Dihydrolipoyllysine-residue succinyltransferase] S-succinyldihydrolipoyllysine. 2-Oxoglutarate + Thiamin diphosphate <=> 3-Carboxy-1-hydroxypropyl-ThPP + CO2 (R00621, EC 1.2.4.2). Catalysed by 2-oxoglutarate dehydrogenase E1 component: sucA (WG74_14075). Then: 3-Carboxy-1-hydroxypropyl-ThPP + Enzyme N6-(lipoyl)lysine <=> [Dihydrolipoyllysine-residue succinyltransferase] S-succinyldihydrolipoyllysine + Thiamin diphosphate (R03316, EC 1.2.4.2). Catalysed by 2-oxoglutarate dehydrogenase E1 component: sucA. Alternatively: 2-Oxoglutarate + Enzyme N6-(lipoyl)lysine <=> [Dihydrolipoyllysine-residue succinyltransferase] S-succinyldihydrolipoyllysine + CO2 (R01700, EC 1.2.4.2). Catalysed by 2-oxoglutarate dehydrogenase E1 component: sucA.
2. [Dihydrolipoyllysine-residue succinyltransferase] S-succinyldihydrolipoyllysine => Succinyl-CoA + Enzyme N6-(dihydrolipoyl)lysine. Reaction R02570.
3. Enzyme N6-(dihydrolipoyl)lysine <=> Enzyme N6-(lipoyl)lysine. Enzyme N6-(dihydrolipoyl)lysine + NAD+ <=> Enzyme N6-(lipoyl)lysine + NADH + H+ (R07618, EC 1.8.1.4). Catalysed by dihydrolipoyl dehydrogenase: WG74_09490, WG74_14085.
- Alternative to steps 1-2: 2-Oxoglutarate <=> Succinyl-CoA. 2 Reduced ferredoxin + Succinyl-CoA + CO2 + 2 H+ <=> 2 Oxidized ferredoxin + 2-Oxoglutarate + CoA (R01197, EC 1.2.7.11, 1.2.7.3). Catalysed by 2-oxoglutarate/2-oxoacid ferredoxin oxidoreductase subunit alpha: WG74_11275; 2-oxoglutarate/2-oxoacid ferredoxin oxidoreductase subunit beta: WG74_11270.
4. Succinyl-CoA <=> Succinate. ATP + Succinate + CoA <=> ADP + Orthophosphate + Succinyl-CoA (R00405, EC 6.2.1.5). Catalysed by succinyl-CoA synthetase alpha subunit: WG74_14070; succinyl-CoA synthetase beta subunit: sucC (WG74_03080).
5. Succinate <=> Fumarate. Quinone + Succinate <=> Hydroquinone + Fumarate (R02164, EC 1.3.5.1). Catalysed by succinate dehydrogenase flavoprotein subunit: WG74_13200; succinate dehydrogenase iron-sulfur subunit: WG74_11025.
6. Fumarate <=> (S)-Malate. (S)-Malate <=> Fumarate + H2O (R01082, EC 4.2.1.2). Catalysed by fumarate hydratase, class I: WG74_02580; fumarate hydratase, class II: fumC (WG74_06680).
7. (S)-Malate <=> Oxaloacetate. Reaction R00342 or R00361.

Cobalamin biosynthesis, cobyrinate a,c-diamide => cobalamin (module M00122, complete in this genome):
1. Cob(II)yrinate a,c diamide <=> Adenosyl cobyrinate a,c diamide. Reaction R12184.
2. Adenosyl cobyrinate a,c diamide <=> Adenosyl cobyrinate hexaamide. Adenosyl cobyrinate a,c diamide + 4 L-Glutamine + 4 ATP + 4 H2O <=> Adenosyl cobyrinate hexaamide + 4 L-Glutamate + 4 Orthophosphate + 4 ADP (R05225, EC 6.3.5.10). Catalysed by adenosylcobyric acid synthase: WG74_05900.
3. Adenosyl cobyrinate hexaamide <=> Adenosyl cobinamide. ATP + Adenosyl cobyrinate hexaamide + (R)-1-Aminopropan-2-ol <=> ADP + Orthophosphate + Adenosyl cobinamide (R07302, EC 6.3.1.10). Catalysed by adenosylcobinamide-phosphate synthase: WG74_05895.
4. Adenosyl cobinamide <=> Adenosyl cobinamide phosphate. Reaction R05221 or R06558.
- Alternative to steps 3-4: Adenosyl cobyrinate hexaamide <=> Adenosyl cobinamide phosphate. Adenosyl cobyrinate hexaamide + D-1-Aminopropan-2-ol O-phosphate + ATP <=> Adenosyl cobinamide phosphate + ADP + Orthophosphate (R06529, EC 6.3.1.10). Catalysed by adenosylcobinamide-phosphate synthase: WG74_05895.
5. Adenosyl cobinamide phosphate <=> Adenosine-GDP-cobinamide. Reaction R05222.
6. New starting compound: Dimethylbenzimidazole <=> N1-(5-Phospho-alpha-D-ribosyl)-5,6-dimethylbenzimidazole. Nicotinate D-ribonucleotide + Dimethylbenzimidazole <=> Nicotinate + N1-(5-Phospho-alpha-D-ribosyl)-5,6-dimethylbenzimidazole + H+ (R04148, EC 2.4.2.21). Catalysed by nicotinate-nucleotide--dimethylbenzimidazole phosphoribosyltransferase: WG74_05875.
7. N1-(5-Phospho-alpha-D-ribosyl)-5,6-dimethylbenzimidazole <=> alpha-Ribazole. Reaction R04594.
8. Adenosine-GDP-cobinamide + alpha-Ribazole <=> Cobamide coenzyme. Cobamide coenzyme + GMP <=> Adenosine-GDP-cobinamide + alpha-Ribazole (R05223, EC 2.7.8.26). Catalysed by adenosylcobinamide-GDP ribazoletransferase: WG74_05885.

UDP-MurNAc biosynthesis, Fru-6P => UDP-MurNAc (module M00995, complete in this genome):
1. D-Fructose 6-phosphate <=> D-Glucosamine 6-phosphate. Reaction R00768.
2. D-Glucosamine 6-phosphate <=> alpha-D-Glucosamine 1-phosphate. Reaction R02060.
3. alpha-D-Glucosamine 1-phosphate <=> N-Acetyl-alpha-D-glucosamine 1-phosphate. Acetyl-CoA + alpha-D-Glucosamine 1-phosphate <=> CoA + N-Acetyl-alpha-D-glucosamine 1-phosphate (R05332, EC 2.3.1.157). Catalysed by bifunctional UDP-N-acetylglucosamine pyrophosphorylase / glucosamine-1-phosphate N-acetyltransferase: glmU (WG74_15190).
4. N-Acetyl-alpha-D-glucosamine 1-phosphate <=> UDP-N-acetyl-alpha-D-glucosamine. UTP + N-Acetyl-alpha-D-glucosamine 1-phosphate <=> Diphosphate + UDP-N-acetyl-alpha-D-glucosamine (R00416, EC 2.7.7.23). Catalysed by bifunctional UDP-N-acetylglucosamine pyrophosphorylase / glucosamine-1-phosphate N-acetyltransferase: glmU.
5. UDP-N-acetyl-alpha-D-glucosamine <=> UDP-N-acetyl-3-(1-carboxyvinyl)-D-glucosamine. Phosphoenolpyruvate + UDP-N-acetyl-alpha-D-glucosamine <=> UDP-N-acetyl-3-(1-carboxyvinyl)-D-glucosamine + Orthophosphate (R00660, EC 2.5.1.7). Catalysed by UDP-N-acetylglucosamine 1-carboxyvinyltransferase: WG74_00770.
6. UDP-N-acetyl-3-(1-carboxyvinyl)-D-glucosamine <=> UDP-N-acetylmuramate. UDP-N-acetylmuramate + NAD+ <=> UDP-N-acetyl-3-(1-carboxyvinyl)-D-glucosamine + NADH + H+ (R03191, EC 1.3.1.98). Catalysed by UDP-N-acetylmuramate dehydrogenase: WG74_07630. Alternatively: UDP-N-acetylmuramate + NADP+ <=> UDP-N-acetyl-3-(1-carboxyvinyl)-D-glucosamine + NADPH + H+ (R03192, EC 1.3.1.98). Catalysed by UDP-N-acetylmuramate dehydrogenase: WG74_07630.

Leucine biosynthesis, 2-oxoisovalerate => 2-oxoisocaproate (module M00432, complete in this genome):
1. 3-Methyl-2-oxobutanoic acid + Acetyl-CoA <=> alpha-Isopropylmalate. alpha-Isopropylmalate + CoA <=> Acetyl-CoA + 3-Methyl-2-oxobutanoic acid + H2O (R01213, EC 2.3.3.13). Catalysed by 2-isopropylmalate synthase: WG74_04030.
2. alpha-Isopropylmalate => (2R,3S)-3-Isopropylmalate. alpha-Isopropylmalate <=> 2-Isopropylmaleate + H2O (R03968, EC 4.2.1.33). Catalysed by 3-isopropylmalate/(R)-2-methylmalate dehydratase large subunit: WG74_04035, WG74_12000; 3-isopropylmalate/(R)-2-methylmalate dehydratase small subunit: WG74_04040, WG74_11995. Then: (2R,3S)-3-Isopropylmalate <=> 2-Isopropylmaleate + H2O (R04001, EC 4.2.1.33). Catalysed by 3-isopropylmalate/(R)-2-methylmalate dehydratase large subunit: WG74_04035, WG74_12000; 3-isopropylmalate/(R)-2-methylmalate dehydratase small subunit: WG74_04040, WG74_11995.
3. (2R,3S)-3-Isopropylmalate <=> 4-Methyl-2-oxopentanoate. (2R,3S)-3-Isopropylmalate + NAD+ <=> (2S)-2-Isopropyl-3-oxosuccinate + NADH + H+ (R04426, EC 1.1.1.85). Catalysed by 3-isopropylmalate dehydrogenase: WG74_04045. Then: 4-Methyl-2-oxopentanoate + CO2 <=> (2S)-2-Isopropyl-3-oxosuccinate (R01652). Non-enzymatic.

Tryptophan biosynthesis, chorismate => tryptophan (module M00023, complete in this genome):
1. Chorismate <=> Anthranilate. Chorismate + Ammonia <=> Anthranilate + Pyruvate + H2O (R00985, EC 4.1.3.27). Catalysed by anthranilate synthase component II: WG74_10765. Alternatively: Chorismate + L-Glutamine <=> Anthranilate + Pyruvate + L-Glutamate (R00986, EC 4.1.3.27). Catalysed by anthranilate synthase component II: WG74_10765.
2. Anthranilate <=> N-(5-Phospho-D-ribosyl)anthranilate. Reaction R01073.
3. N-(5-Phospho-D-ribosyl)anthranilate <=> 1-(2-Carboxyphenylamino)-1-deoxy-D-ribulose 5-phosphate. Reaction R03509.
4. 1-(2-Carboxyphenylamino)-1-deoxy-D-ribulose 5-phosphate <=> Indoleglycerol phosphate. Reaction R03508.
5. Indoleglycerol phosphate <=> L-Tryptophan. L-Serine + Indoleglycerol phosphate <=> L-Tryptophan + D-Glyceraldehyde 3-phosphate + H2O (R02722, EC 4.2.1.20). Catalysed by tryptophan synthase alpha chain: trpA (WG74_13715).

Propanoyl-CoA metabolism, propanoyl-CoA => succinyl-CoA (module M00741, complete in this genome):
1. Propanoyl-CoA <=> (S)-Methylmalonyl-CoA. ATP + Propanoyl-CoA + HCO3- <=> ADP + Orthophosphate + (S)-Methylmalonyl-CoA (R01859, EC 6.4.1.3). Catalysed by propionyl-CoA carboxylase alpha subunit: WG74_06105, WG74_11470, WG74_12070; propionyl-CoA carboxylase beta subunit: WG74_06135, WG74_11525, WG74_12080.
2. (S)-Methylmalonyl-CoA <=> (R)-Methylmalonyl-CoA. (R)-Methylmalonyl-CoA <=> (S)-Methylmalonyl-CoA (R02765, EC 5.1.99.1). Catalysed by methylmalonyl-CoA/ethylmalonyl-CoA epimerase: WG74_06130, WG74_11515.
3. (R)-Methylmalonyl-CoA <=> Succinyl-CoA (R00833, EC 5.4.99.2). Catalysed by methylmalonyl-CoA mutase: WG74_06115, WG74_11505, WG74_12075.

CAM (Crassulacean acid metabolism), light (module M00169, complete in this genome):
1. (S)-Malate <=> Pyruvate + CO2. (S)-Malate + NADP+ <=> Pyruvate + CO2 + NADPH + H+ (R00216, EC 1.1.1.40). Catalysed by malate dehydrogenase (oxaloacetate-decarboxylating)(NADP+): WG74_01935.
2. Pyruvate <=> Phosphoenolpyruvate. ATP + Pyruvate + Orthophosphate <=> AMP + Phosphoenolpyruvate + Diphosphate (R00206, EC 2.7.9.1). Catalysed by pyruvate, orthophosphate dikinase: WG74_09805.

Zeaxanthin biosynthesis, lycopene => beta-carotene => zeaxanthin (module M01045, complete in this genome):
1. Lycopene <=> gamma-Carotene (R05341, EC 5.5.1.19). Catalysed by lycopene beta-cyclase: WG74_04300.
2. gamma-Carotene <=> beta-Carotene (R03824, EC 5.5.1.19). Catalysed by lycopene beta-cyclase: WG74_04300.
3. beta-Carotene => beta-Cryptoxanthin. Reaction R07558.
4. beta-Cryptoxanthin => Zeaxanthin. Reaction R07559.

Tetrahydrofolate biosynthesis, GTP => THF (module M00126, partly present):
1. GTP <=> Formamidopyrimidine nucleoside triphosphate. GTP + H2O <=> Formamidopyrimidine nucleoside triphosphate (R00428, EC 3.5.4.16). Catalysed by GTP cyclohydrolase IA: WG74_10665.
2. Formamidopyrimidine nucleoside triphosphate <=> 2,5-Diaminopyrimidine nucleoside triphosphate. Formamidopyrimidine nucleoside triphosphate + H2O <=> 2,5-Diaminopyrimidine nucleoside triphosphate + Formate (R05046, EC 3.5.4.16). Catalysed by GTP cyclohydrolase IA: WG74_10665.
3. 2,5-Diaminopyrimidine nucleoside triphosphate <=> 2,5-Diamino-6-(5'-triphosphoryl-3',4'-trihydroxy-2'-oxopentyl)-amino-4-oxopyrimidine (R05048, EC 3.5.4.16). Catalysed by GTP cyclohydrolase IA: WG74_10665.
4. 2,5-Diamino-6-(5'-triphosphoryl-3',4'-trihydroxy-2'-oxopentyl)-amino-4-oxopyrimidine <=> 7,8-Dihydroneopterin 3'-triphosphate. 7,8-Dihydroneopterin 3'-triphosphate + H2O <=> 2,5-Diamino-6-(5'-triphosphoryl-3',4'-trihydroxy-2'-oxopentyl)-amino-4-oxopyrimidine (R04639, EC 3.5.4.16). Catalysed by GTP cyclohydrolase IA: WG74_10665.
5. 7,8-Dihydroneopterin 3'-triphosphate <=> Dihydroneopterin phosphate. Reaction R04638.
6. Dihydroneopterin phosphate <=> 7,8-Dihydroneopterin. Reaction R04621.
- Alternative to steps 5-6: 7,8-Dihydroneopterin 3'-triphosphate <=> 7,8-Dihydroneopterin. 7,8-Dihydroneopterin 3'-triphosphate + 3 H2O <=> 7,8-Dihydroneopterin + 3 Orthophosphate (R04620, EC 3.1.3.1). Catalysed by alkaline phosphatase: WG74_00585.
7. 7,8-Dihydroneopterin <=> 6-(Hydroxymethyl)-7,8-dihydropterin. 7,8-Dihydroneopterin <=> Glycolaldehyde + 6-(Hydroxymethyl)-7,8-dihydropterin (R03504, EC 4.1.2.25). Catalysed by 7,8-dihydroneopterin aldolase/epimerase/oxygenase: WG74_08850.
8. 6-(Hydroxymethyl)-7,8-dihydropterin <=> 6-Hydroxymethyl-7,8-dihydropterin diphosphate. Reaction R03503.
9. From the product of step 7: 6-(Hydroxymethyl)-7,8-dihydropterin <=> Dihydropteroate. Reaction R03066.
10. From the product of step 8: 6-Hydroxymethyl-7,8-dihydropterin diphosphate <=> Dihydropteroate. Reaction R03067.
11. Dihydropteroate <=> Dihydrofolate. ATP + Dihydropteroate + L-Glutamate <=> ADP + Orthophosphate + Dihydrofolate (R02237, EC 6.3.2.12, 6.3.2.17). Catalysed by dihydrofolate synthase / folylpolyglutamate synthase: WG74_13725.
12. Dihydrofolate <=> Tetrahydrofolate. Reaction R00936 or R00939.
